A KEGG organism pathway
Organism: Pseudomonas corrugata (Prokaryotes > Bacteria > other Gammaproteobacteria > Pseudomonas)
Derived from the reference map by orthology, which does not show that the pathway is active here.
Only part of this genome's gene assignments is listed here. (part 4 of 6)

Further reactions:
* 1,4-Dihydroxy-2-naphthoyl-CoA <=> 1,4-Dihydroxy-2-naphthoate. 1,4-Dihydroxy-2-naphthoyl-CoA + H2O <=> 1,4-Dihydroxy-2-naphthoate + CoA (R07262, EC 3.1.2.28). Catalysed by 1,4-dihydroxy-2-naphthoyl-CoA hydrolase: AXG94_07450.
* Delta1-Piperideine-2-carboxylate <=> L-Pipecolate. L-Pipecolate + NADP+ <=> Delta1-Piperideine-2-carboxylate + NADPH + H+ (R02203, EC 1.5.1.21). Catalysed by delta1-piperideine-2-carboxylate reductase: AXG94_03190.
* L-2-Aminoadipate 6-semialdehyde <=> L-2-Aminoadipate (R13037). Catalysed by L-aminoadipate-semialdehyde dehydrogenase: AXG94_18070.
* L-2-Aminoadipate <=> 2-Oxoadipate. L-2-Aminoadipate + 2-Oxoglutarate <=> 2-Oxoadipate + L-Glutamate (R01939, EC 2.6.1.39). Catalysed by 2-aminoadipate transaminase: AXG94_19950.
* Precorrin 5 <=> Precorrin 6X. Precorrin 6X + Acetate + S-Adenosyl-L-homocysteine <=> Precorrin 5 + S-Adenosyl-L-methionine + H2O (R05219, EC 2.1.1.152). Catalysed by precorrin-6A synthase: AXG94_25345.
* Precorrin 8X <=> Hydrogenobyrinate (R05177, EC 5.4.99.61). Catalysed by precorrin-8X/cobalt-precorrin-8 methylmutase: AXG94_18310.
* 5-Phospho-alpha-D-ribose 1-diphosphate <=> 1-(5-Phospho-D-ribosyl)-ATP. 1-(5-Phospho-D-ribosyl)-ATP + Diphosphate <=> ATP + 5-Phospho-alpha-D-ribose 1-diphosphate (R01071, EC 2.4.2.17). Catalysed by ATP phosphoribosyltransferase: hisG (AXG94_19865); ATP phosphoribosyltransferase regulatory subunit: hisZ (AXG94_17945).
* Phosphoribosyl-AMP <=> 5-(5-Phospho-D-ribosylaminoformimino)-1-(5-phosphoribosyl)-imidazole-4-carboxamide. Phosphoribosyl-AMP + H2O <=> 5-(5-Phospho-D-ribosylaminoformimino)-1-(5-phosphoribosyl)-imidazole-4-carboxamide (R04037, EC 3.5.4.19). Catalysed by phosphoribosyl-AMP cyclohydrolase: hisI (AXG94_17165).
* N-(5'-Phospho-D-1'-ribulosylformimino)-5-amino-1-(5''-phospho-D-ribosyl)-4-imidazolecarboxamide <=> D-erythro-1-(Imidazol-4-yl)glycerol 3-phosphate. N-(5'-Phospho-D-1'-ribulosylformimino)-5-amino-1-(5''-phospho-D-ribosyl)-4-imidazolecarboxamide + L-Glutamine <=> D-erythro-1-(Imidazol-4-yl)glycerol 3-phosphate + 1-(5'-Phosphoribosyl)-5-amino-4-imidazolecarboxamide + L-Glutamate (R04558, EC 4.3.2.10). Catalysed by imidazole glycerol-phosphate synthase subunit HisH: hisH (AXG94_16890).
* 3-(Imidazol-4-yl)-2-oxopropyl phosphate <=> L-Histidinol phosphate. L-Histidinol phosphate + 2-Oxoglutarate <=> 3-(Imidazol-4-yl)-2-oxopropyl phosphate + L-Glutamate (R03243, EC 2.6.1.9). Catalysed by histidinol-phosphate aminotransferase: AXG94_19875, AXG94_23725.
* Hydroxypyruvate <=> D-Glycerate. D-Glycerate + NAD+ <=> Hydroxypyruvate + NADH + H+ (R01388, EC 1.1.1.29, 1.1.1.81). Catalysed by glycerate dehydrogenase: AXG94_10325; glyoxylate/hydroxypyruvate/2-ketogluconate reductase: AXG94_20115; glyoxylate/hydroxypyruvate reductase: AXG94_05040.
* D-Glycerate <=> 2-Phospho-D-glycerate. D-Glycerate + ATP <=> 2-Phospho-D-glycerate + ADP (R08572, EC 2.7.1.165). Catalysed by glycerate 2-kinase: AXG94_04600; glycerate 2-kinase: AXG94_07650.
* UDP-N-acetyl-alpha-D-glucosamine <=> UDP-3-O-(3-hydroxytetradecanoyl)-N-acetylglucosamine. (3R)-3-Hydroxytetradecanoyl-[acyl-carrier protein] + UDP-N-acetyl-alpha-D-glucosamine <=> Acyl-carrier protein + UDP-3-O-(3-hydroxytetradecanoyl)-N-acetylglucosamine (R04567, EC 2.3.1.129). Catalysed by UDP-N-acetylglucosamine acyltransferase: AXG94_21240.
* beta-D-Glucose 6-phosphate <=> D-Glucono-1,5-lactone 6-phosphate. beta-D-Glucose 6-phosphate + NAD+ <=> D-Glucono-1,5-lactone 6-phosphate + NADH + H+ (R10907, EC 1.1.1.363). Catalysed by glucose-6-phosphate 1-dehydrogenase: AXG94_22050.
* alpha-D-Glucose 6-phosphate <=> beta-D-Glucose 6-phosphate (R02739, EC 5.1.3.15, 5.3.1.9). Catalysed by glucose-6-phosphate 1-epimerase: AXG94_14930; glucose-6-phosphate isomerase: AXG94_10915.
* L-Glutamate <=> L-Glutamyl-tRNA(Glu). tRNA(Glu) + L-Glutamate + ATP <=> L-Glutamyl-tRNA(Glu) + Diphosphate + AMP (R05578, EC 6.1.1.17). Catalysed by glutamyl-tRNA synthetase: AXG94_06410.
* (S)-4-Amino-5-oxopentanoate <=> 5-Aminolevulinate. 5-Aminolevulinate <=> (S)-4-Amino-5-oxopentanoate (R02272, EC 5.4.3.8). Catalysed by glutamate-1-semialdehyde 2,1-aminomutase: AXG94_11545.
* Uroporphyrinogen III <=> Coproporphyrinogen III. Uroporphyrinogen III <=> Coproporphyrinogen III + 4 CO2 (R03197, EC 4.1.1.37). Catalysed by uroporphyrinogen decarboxylase: hemE (AXG94_17320).
* Coproporphyrinogen III <=> Protoporphyrinogen IX. Coproporphyrinogen III + 2 S-Adenosyl-L-methionine <=> Protoporphyrinogen IX + 2 CO2 + 2 L-Methionine + 2 5'-Deoxyadenosine (R06895, EC 1.3.98.3). Catalysed by oxygen-independent coproporphyrinogen III oxidase: AXG94_03905, AXG94_24540.
* 2-Phosphoglycolate <=> Glycolate. 2-Phosphoglycolate + H2O <=> Glycolate + Orthophosphate (R01334, EC 3.1.3.18). Catalysed by phosphoglycolate phosphatase: AXG94_07165, AXG94_12625, AXG94_15890, AXG94_21620.
* Glycolate + Oxygen <=> Glyoxylate + Hydrogen peroxide (R00475, EC 1.1.3.15). Catalysed by glycolate dehydrogenase FAD-linked subunit: AXG94_26390; glycolate dehydrogenase FAD-binding subunit: glcE (AXG94_26385); glycolate dehydrogenase iron-sulfur subunit: glcF (AXG94_26380).
* Hydroxypyruvate <=> D-Glycerate. D-Glycerate + NADP+ <=> Hydroxypyruvate + NADPH + H+ (R01392, EC 1.1.1.79, 1.1.1.81). Catalysed by glyoxylate/hydroxypyruvate/2-ketogluconate reductase: AXG94_20115; glyoxylate/hydroxypyruvate reductase: AXG94_05040.
* Uridine <=> alpha-D-Ribose 1-phosphate. Uridine + Orthophosphate <=> Uracil + alpha-D-Ribose 1-phosphate (R01876, EC 2.4.2.2). Catalysed by purine/pyrimidine-nucleoside phosphorylase: AXG94_24255.
* D-Ribulose 1-phosphate <=> Glycerone phosphate. D-Ribulose 1-phosphate <=> Glycerone phosphate + Glycolaldehyde (R12696, EC 4.1.2.17). Catalysed by L-fuculose-phosphate aldolase: AXG94_20435.
* Adenylyl-[sulfur-carrier protein] <=> Thiocarboxy-[sulfur-carrier protein]. [Enzyme]-S-sulfanylcysteine + Adenylyl-[sulfur-carrier protein] + Reduced acceptor <=> AMP + Thiocarboxy-[sulfur-carrier protein] + [Enzyme]-cysteine + Acceptor (R07461, EC 2.8.1.4). Catalysed by tRNA uracil 4-sulfurtransferase: AXG94_16990.
* Demethylmenaquinol <=> Menaquinol. Demethylmenaquinol + S-Adenosyl-L-methionine <=> Menaquinol + S-Adenosyl-L-homocysteine (R09736, EC 2.1.1.163). Catalysed by demethylmenaquinone methyltransferase / 2-methoxy-6-polyprenyl-1,4-benzoquinol methylase: ubiE (AXG94_17180).
* 4-Hydroxybenzoate + all-trans-Polyprenyl diphosphate <=> 4-Hydroxy-3-polyprenylbenzoate. all-trans-Polyprenyl diphosphate + 4-Hydroxybenzoate <=> 4-Hydroxy-3-polyprenylbenzoate + Diphosphate (R05000, EC 2.5.1.39). Catalysed by 4-hydroxybenzoate polyprenyltransferase: ubiA (AXG94_14855).
* 4-Hydroxy-3-polyprenylbenzoate <=> 2-Polyprenylphenol. 2-Polyprenylphenol + CO2 <=> 4-Hydroxy-3-polyprenylbenzoate (R04985, EC 4.1.1.98). Catalysed by 4-hydroxy-3-polyprenylbenzoate decarboxylase: AXG94_14050.
* 2-Methoxy-6-all-trans-polyprenyl-1,4-benzoquinol <=> 5-Methoxy-2-methyl-3-(all-trans-polyprenyl)benzene-1,4-diol. S-Adenosyl-L-methionine + 2-Methoxy-6-all-trans-polyprenyl-1,4-benzoquinol <=> S-Adenosyl-L-homocysteine + 5-Methoxy-2-methyl-3-(all-trans-polyprenyl)benzene-1,4-diol (R09737, EC 2.1.1.201). Catalysed by demethylmenaquinone methyltransferase / 2-methoxy-6-polyprenyl-1,4-benzoquinol methylase: ubiE.
* L-Aspartate 4-semialdehyde <=> (2S,4S)-4-Hydroxy-2,3,4,5-tetrahydrodipicolinate. L-Aspartate 4-semialdehyde + Pyruvate <=> (2S,4S)-4-Hydroxy-2,3,4,5-tetrahydrodipicolinate + H2O (R10147, EC 4.3.3.7). Catalysed by 4-hydroxy-tetrahydrodipicolinate synthase: AXG94_20430.
* LL-2,6-Diaminoheptanedioate <=> meso-2,6-Diaminoheptanedioate (R02735, EC 5.1.1.7). Catalysed by diaminopimelate epimerase: AXG94_06505, AXG94_14275.
* N-Succinyl-2-L-amino-6-oxoheptanedioate <=> N-Succinyl-LL-2,6-diaminoheptanedioate. N-Succinyl-LL-2,6-diaminoheptanedioate + 2-Oxoglutarate <=> N-Succinyl-2-L-amino-6-oxoheptanedioate + L-Glutamate (R04475, EC 2.6.1.17). Catalysed by acetylornithine/N-succinyldiaminopimelate aminotransferase: AXG94_20190; N-succinyldiaminopimelate aminotransferase: AXG94_21165.
* Adenosyl cobyrinate a,c diamide <=> Adenosyl cobyrinate hexaamide. Adenosyl cobyrinate a,c diamide + 4 L-Glutamine + 4 ATP + 4 H2O <=> Adenosyl cobyrinate hexaamide + 4 L-Glutamate + 4 Orthophosphate + 4 ADP (R05225, EC 6.3.5.10). Catalysed by adenosylcobyric acid synthase: AXG94_08100.
* Dimethylbenzimidazole <=> N1-(5-Phospho-alpha-D-ribosyl)-5,6-dimethylbenzimidazole. Nicotinate D-ribonucleotide + Dimethylbenzimidazole <=> Nicotinate + N1-(5-Phospho-alpha-D-ribosyl)-5,6-dimethylbenzimidazole + H+ (R04148, EC 2.4.2.21). Catalysed by nicotinate-nucleotide--dimethylbenzimidazole phosphoribosyltransferase: AXG94_08090.
* N1-(5-Phospho-alpha-D-ribosyl)-5,6-dimethylbenzimidazole <=> alpha-Ribazole. N1-(5-Phospho-alpha-D-ribosyl)-5,6-dimethylbenzimidazole + H2O <=> alpha-Ribazole + Orthophosphate (R04594, EC 3.1.3.73). Catalysed by alpha-ribazole phosphatase: AXG94_08085.
* Adenosine-GDP-cobinamide + alpha-Ribazole <=> Cobamide coenzyme. Cobamide coenzyme + GMP <=> Adenosine-GDP-cobinamide + alpha-Ribazole (R05223, EC 2.7.8.26). Catalysed by adenosylcobinamide-GDP ribazoletransferase: AXG94_08080.
* 5-Carboxy-2-pentenoyl-CoA <=> (3S)-3-Hydroxyadipyl-CoA. 5-Carboxy-2-pentenoyl-CoA + H2O <=> (3S)-3-Hydroxyadipyl-CoA (R06942, EC 4.2.1.17). Catalysed by enoyl-CoA hydratase: AXG94_01765; 3-hydroxyacyl-CoA dehydrogenase / enoyl-CoA hydratase / 3-hydroxybutyryl-CoA epimerase: AXG94_06910; 3-hydroxyacyl-CoA dehydrogenase / enoyl-CoA hydratase / 3-hydroxybutyryl-CoA epimerase / enoyl-CoA isomerase: fadB.
* (3S)-3-Hydroxyadipyl-CoA <=> 3-Oxoadipyl-CoA. (3S)-3-Hydroxyadipyl-CoA + NAD+ <=> 3-Oxoadipyl-CoA + NADH + H+ (R06941, EC 1.1.1.35). Catalysed by 3-hydroxyacyl-CoA dehydrogenase / enoyl-CoA hydratase / 3-hydroxybutyryl-CoA epimerase: AXG94_06910; 3-hydroxyacyl-CoA dehydrogenase / enoyl-CoA hydratase / 3-hydroxybutyryl-CoA epimerase / enoyl-CoA isomerase: fadB.
* Deamino-NAD+ <=> NAD+. ATP + Deamino-NAD+ + Ammonia <=> AMP + Diphosphate + NAD+ (R00189, EC 6.3.1.5). Catalysed by NAD+ synthase: nadE (AXG94_15270), nadE (AXG94_18055).
* (Z)-But-2-ene-1,2,3-tricarboxylate <=> (2S,3R)-3-Hydroxybutane-1,2,3-tricarboxylate. (2S,3R)-3-Hydroxybutane-1,2,3-tricarboxylate <=> (Z)-But-2-ene-1,2,3-tricarboxylate + H2O (R04425, EC 4.2.1.99). Catalysed by aconitate hydratase 2 / 2-methylisocitrate dehydratase: AXG94_04140.
* (2S,3R)-3-Hydroxybutane-1,2,3-tricarboxylate <=> Succinate. (2S,3R)-3-Hydroxybutane-1,2,3-tricarboxylate <=> Pyruvate + Succinate (R00409, EC 4.1.3.30). Catalysed by isocitrate/methylisocitrate lyase: AXG94_05435; methylisocitrate lyase: prpB (AXG94_06725).
* 2-C-Methyl-D-erythritol 4-phosphate <=> 4-(Cytidine 5'-diphospho)-2-C-methyl-D-erythritol. 2-C-Methyl-D-erythritol 4-phosphate + CTP <=> 4-(Cytidine 5'-diphospho)-2-C-methyl-D-erythritol + Diphosphate (R05633, EC 2.7.7.60). Catalysed by 2-C-methyl-D-erythritol 4-phosphate cytidylyltransferase: ispD (AXG94_21290).
* 2-Phospho-4-(cytidine 5'-diphospho)-2-C-methyl-D-erythritol <=> 2-C-Methyl-D-erythritol 2,4-cyclodiphosphate. 2-Phospho-4-(cytidine 5'-diphospho)-2-C-methyl-D-erythritol <=> 2-C-Methyl-D-erythritol 2,4-cyclodiphosphate + CMP (R05637, EC 4.6.1.12). Catalysed by 2-C-methyl-D-erythritol 2,4-cyclodiphosphate synthase: ispF (AXG94_21310).
* 1-Hydroxy-2-methyl-2-butenyl 4-diphosphate <=> Isopentenyl diphosphate. 1-Hydroxy-2-methyl-2-butenyl 4-diphosphate + 2 Reduced ferredoxin + 2 H+ <=> Isopentenyl diphosphate + 2 Oxidized ferredoxin + H2O (R05884, EC 1.17.7.4). Catalysed by 4-hydroxy-3-methylbut-2-en-1-yl diphosphate reductase: ispH (AXG94_11100).
* Oxaloacetate <=> L-Aspartate. L-Aspartate + 2-Oxoglutarate <=> Oxaloacetate + L-Glutamate (R00355, EC 2.6.1.1). Catalysed by aspartate aminotransferase: AXG94_23195.
* Pyruvate <=> L-Alanine. L-Alanine + 2-Oxoglutarate <=> Pyruvate + L-Glutamate (R00258, EC 2.6.1.2). Catalysed by alanine-synthesizing transaminase: AXG94_24100.
* Indoleglycerol phosphate <=> Indole. Indoleglycerol phosphate <=> Indole + D-Glyceraldehyde 3-phosphate (R02340, EC 4.2.1.20). Catalysed by tryptophan synthase alpha chain: trpA; tryptophan synthase beta chain: AXG94_15950.
* D-4'-Phosphopantothenate <=> (R)-4'-Phosphopantothenoyl-L-cysteine. CTP + D-4'-Phosphopantothenate + L-Cysteine <=> CMP + Diphosphate + (R)-4'-Phosphopantothenoyl-L-cysteine (R04231, EC 6.3.2.5). Catalysed by phosphopantothenoylcysteine decarboxylase / phosphopantothenate---cysteine ligase: AXG94_14470.
* (R)-4'-Phosphopantothenoyl-L-cysteine <=> Pantetheine 4'-phosphate. (R)-4'-Phosphopantothenoyl-L-cysteine <=> Pantetheine 4'-phosphate + CO2 (R03269, EC 4.1.1.36). Catalysed by phosphopantothenoylcysteine decarboxylase / phosphopantothenate---cysteine ligase: AXG94_14470.
* Phosphoenolpyruvate + D-Erythrose 4-phosphate <=> 2-Dehydro-3-deoxy-D-arabino-heptonate 7-phosphate. Phosphoenolpyruvate + D-Erythrose 4-phosphate + H2O <=> 2-Dehydro-3-deoxy-D-arabino-heptonate 7-phosphate + Orthophosphate (R01826, EC 2.5.1.54). Catalysed by 3-deoxy-7-phosphoheptulonate synthase: AXG94_23990, AXG94_24070, AXG94_25945.
* 2-Dehydro-3-deoxy-D-arabino-heptonate 7-phosphate <=> 3-Dehydroquinate. 2-Dehydro-3-deoxy-D-arabino-heptonate 7-phosphate <=> 3-Dehydroquinate + Orthophosphate (R03083, EC 4.2.3.4). Catalysed by 3-dehydroquinate synthase: AXG94_00160.
* Acetate <=> Acetyl-CoA. ATP + Acetate + CoA <=> AMP + Diphosphate + Acetyl-CoA (R00235, EC 6.2.1.1). Catalysed by acetyl-CoA synthetase: AXG94_01745, AXG94_08530, AXG94_10920.
* L-Gulonate <=> L-Gulono-1,4-lactone. L-Gulono-1,4-lactone + H2O <=> L-Gulonate (R02933, EC 3.1.1.17). Catalysed by gluconolactonase: AXG94_02725.
* D-Glyceraldehyde 3-phosphate <=> 3-Phospho-D-glycerate. D-Glyceraldehyde 3-phosphate + NADP+ + H2O <=> 3-Phospho-D-glycerate + NADPH + H+ (R01058, EC 1.2.1.9). Catalysed by glyceraldehyde-3-phosphate dehydrogenase (NADP+): AXG94_01065.
* 2-[(L-Alanin-3-ylcarbamoyl)methyl]-3-(2-aminoethylcarbamoyl)-2-hydroxypropanoate <=> Staphyloferrin B. ATP + 2-[(L-Alanin-3-ylcarbamoyl)methyl]-3-(2-aminoethylcarbamoyl)-2-hydroxypropanoate + 2-Oxoglutarate <=> AMP + Diphosphate + Staphyloferrin B (R12312, EC 6.3.2.56). Catalysed by staphyloferrin B/achromobactin synthase: AXG94_01640.
* UDP-N-acetyl-alpha-D-glucosamine <=> UDP-2-acetamido-2,6-dideoxy-beta-L-arabino-hexos-4-ulose. UDP-N-acetyl-alpha-D-glucosamine <=> UDP-2-acetamido-2,6-dideoxy-beta-L-arabino-hexos-4-ulose + H2O (R09697, EC 4.2.1.115). Catalysed by UDP-N-acetylglucosamine 4,6-dehydratase: AXG94_23780.
* 2-trans,6-trans-Farnesal <=> Farnesoic acid. 2-trans,6-trans-Farnesal + NAD+ + H2O <=> Farnesoic acid + NADH + H+ (R08146, EC 1.2.1.3). Catalysed by aldehyde dehydrogenase (NAD+): AXG94_01985, AXG94_05130.
* Maltodextrin <=> 1-alpha-D-[(1->4)-alpha-D-Glucosyl](n-1)-alpha-D-glucopyranoside (R01824, EC 5.4.99.15). Catalysed by (1->4)-alpha-D-glucan 1-alpha-D-glucosylmutase: AXG94_01100.
* L-Threonine <=> 2-Oxobutanoate. L-Threonine <=> 2-Oxobutanoate + Ammonia (R00996, EC 4.3.1.19). Catalysed by threonine dehydratase: AXG94_16455.
* 7,8-Dihydroneopterin 3'-triphosphate <=> 6-Pyruvoyltetrahydropterin. 7,8-Dihydroneopterin 3'-triphosphate <=> 6-Pyruvoyltetrahydropterin + Triphosphate (R04286, EC 4.2.3.12). Catalysed by 6-pyruvoyltetrahydropterin/6-carboxytetrahydropterin synthase: AXG94_06485.
* Pseudaminic acid <=> CMP-pseudaminic acid. Pseudaminic acid + CTP <=> CMP-pseudaminic acid + Diphosphate (R09843, EC 2.7.7.81). Catalysed by pseudaminic acid cytidylyltransferase: AXG94_23790.
* Propanoyl-CoA <=> Propenoyl-CoA. Electron-transferring flavoprotein + Propanoyl-CoA <=> Reduced electron-transferring flavoprotein + Propenoyl-CoA (R04432, EC 1.3.8.1). Catalysed by butyryl-CoA dehydrogenase: AXG94_01760.
* 3-Oxopropanoate <=> Acetyl-CoA. 3-Oxopropanoate + CoA + NAD+ <=> Acetyl-CoA + CO2 + NADH + H+ (R00705, EC 1.2.1.18, 1.2.1.27). Catalysed by malonate-semialdehyde dehydrogenase (acetylating) / methylmalonate-semialdehyde dehydrogenase: AXG94_00175, AXG94_18605, AXG94_18670.
* 3-Oxopropanoate <=> Acetyl-CoA. 3-Oxopropanoate + CoA + NADP+ <=> Acetyl-CoA + CO2 + NADPH + H+ (R00706, EC 1.2.1.18). Catalysed by malonate-semialdehyde dehydrogenase (acetylating) / methylmalonate-semialdehyde dehydrogenase: AXG94_00175, AXG94_18605, AXG94_18670.
* O-Phospho-L-homoserine <=> L-Threonine. O-Phospho-L-homoserine + H2O <=> L-Threonine + Orthophosphate (R01466, EC 4.2.3.1). Catalysed by threonine synthase: AXG94_11905, AXG94_20870.
* (8S)-3',8-Cyclo-7,8-dihydroguanosine 5'-triphosphate <=> Precursor Z. (8S)-3',8-Cyclo-7,8-dihydroguanosine 5'-triphosphate + H2O <=> Precursor Z + Diphosphate (R11372, EC 4.6.1.17). Catalysed by cyclic pyranopterin monophosphate synthase: moaC (AXG94_09950).
* 3-Aminopropanal <=> beta-Alanine. 3-Aminopropanal + NAD+ + H2O <=> beta-Alanine + NADH + H+ (R00904, EC 1.2.1.3). Catalysed by aldehyde dehydrogenase (NAD+): AXG94_01985, AXG94_05130.
* L-Glutamate + L-Cysteine <=> gamma-L-Glutamyl-L-cysteine. ATP + L-Glutamate + L-Cysteine <=> ADP + Orthophosphate + gamma-L-Glutamyl-L-cysteine (R00894, EC 6.3.2.2). Catalysed by glutamate---cysteine ligase: AXG94_16550.
* ADP <=> ATP. ATP + NDP <=> ADP + Nucleoside triphosphate (R00331, EC 2.7.4.6). Catalysed by nucleoside-diphosphate kinase: AXG94_20575.
* 1D-myo-Inositol 3-phosphate <=> myo-Inositol. 1D-myo-Inositol 3-phosphate + H2O <=> myo-Inositol + Orthophosphate (R01187, EC 3.1.3.25). Catalysed by myo-inositol-1(or 4)-monophosphatase: AXG94_20520.
* D-erythro-3-Methylmalate <=> 2-Oxobutanoate. 2-Oxobutanoate + CO2 + NADH + H+ <=> D-erythro-3-Methylmalate + NAD+ (R00994, EC 1.1.1.85). Catalysed by 3-isopropylmalate dehydrogenase: AXG94_06335.
* 2-Oxo-2,3-dihydrofuran-5-acetate <=> 3-Oxoadipate. 2-Oxo-2,3-dihydrofuran-5-acetate + H2O <=> 3-Oxoadipate (R02991, EC 3.1.1.24). Catalysed by 3-oxoadipate enol-lactonase: AXG94_22300.
* sn-Glycerol 3-phosphate <=> 1-Acyl-sn-glycerol 3-phosphate. sn-Glycerol 3-phosphate + Acyl-CoA <=> 1-Acyl-sn-glycerol 3-phosphate + CoA (R00851, EC 2.3.1.15). Catalysed by glycerol-3-phosphate O-acyltransferase: AXG94_21110.
* Hydroxyproline <=> cis-4-Hydroxy-D-proline (R03296, EC 5.1.1.8). Catalysed by 4-hydroxyproline epimerase: AXG94_01265.
* 2,5-Dioxopentanoate <=> 2-Oxoglutarate. 2,5-Dioxopentanoate + NADP+ + H2O <=> 2-Oxoglutarate + NADPH + H+ (R00264, EC 1.2.1.3). Catalysed by aldehyde dehydrogenase (NAD+): AXG94_01985, AXG94_05130.
* (S)-1-Pyrroline-5-carboxylate <=> L-Proline. L-Proline + NAD+ <=> (S)-1-Pyrroline-5-carboxylate + NADH + H+ (R01248, EC 1.5.1.2). Catalysed by pyrroline-5-carboxylate reductase: AXG94_13595, AXG94_26095.
* Phenylpyruvate <=> L-Phenylalanine. L-Phenylalanine + 2-Oxoglutarate <=> Phenylpyruvate + L-Glutamate (R00694, EC 2.6.1.1, 2.6.1.57, 2.6.1.9). Catalysed by aspartate aminotransferase: AXG94_23195; histidinol-phosphate aminotransferase: AXG94_19875, AXG94_23725; aromatic-amino-acid transaminase: AXG94_06420.
* Prephenate <=> L-Arogenate. Oxaloacetate + L-Arogenate <=> L-Aspartate + Prephenate (R01731, EC 2.6.1.57). Catalysed by aromatic-amino-acid transaminase: AXG94_06420.
* (2R,3S)-3-Isopropylmalate <=> (2S)-2-Isopropyl-3-oxosuccinate. (2R,3S)-3-Isopropylmalate + NAD+ <=> (2S)-2-Isopropyl-3-oxosuccinate + NADH + H+ (R04426, EC 1.1.1.85). Catalysed by 3-isopropylmalate dehydrogenase: AXG94_06335.
* CDP-diacylglycerol <=> Phosphatidylserine. CDP-diacylglycerol + L-Serine <=> CMP + Phosphatidylserine (R01800, EC 2.7.8.8). Catalysed by CDP-diacylglycerol---serine O-phosphatidyltransferase: pssA (AXG94_01675).
* Siroheme <=> 12,18-Didecarboxysiroheme. Siroheme <=> 12,18-Didecarboxysiroheme + 2 CO2 (R12000, EC 4.1.1.111). Catalysed by siroheme decarboxylase: AXG94_03530, AXG94_03540, AXG94_03545.
* UDP-glucuronate <=> UDP-D-xylose. UDP-glucuronate <=> UDP-D-xylose + CO2 (R01384, EC 4.1.1.35). Catalysed by UDP-glucuronate decarboxylase: AXG94_23825.
* L-Ornithine <=> Putrescine. L-Ornithine <=> Putrescine + CO2 (R00670, EC 4.1.1.17). Catalysed by ornithine decarboxylase: AXG94_19560.
* UDP-glucuronate <=> UDP-D-galacturonate (R01385, EC 5.1.3.6). Catalysed by UDP-glucuronate 4-epimerase: AXG94_01725, AXG94_05995.
* Hexadecanoic acid <=> Palmitoyl-CoA. ATP + Hexadecanoic acid + CoA <=> AMP + Palmitoyl-CoA + Diphosphate (R01280, EC 6.2.1.3). Catalysed by long-chain-fatty-acid---CoA ligase: AXG94_11865, AXG94_22105, AXG94_22110.
* Ubiquinone + NADH + H+ => Ubiquinol + NAD+. Ubiquinone + NADH + H+ + 4 H+ <=> Ubiquinol + NAD+ + 4 H+ (R11945, EC 7.1.1.2). Catalysed by NADH-quinone oxidoreductase subunit A: AXG94_05440; NADH-quinone oxidoreductase subunit B: AXG94_05445; NADH-quinone oxidoreductase subunit G: AXG94_05465; NADH-quinone oxidoreductase subunit N: AXG94_05500.
* D-Ribose 5-phosphate <=> 5-Phospho-alpha-D-ribose 1-diphosphate. ATP + D-Ribose 5-phosphate <=> AMP + 5-Phospho-alpha-D-ribose 1-diphosphate (R01049, EC 2.7.6.1). Catalysed by ribose-phosphate pyrophosphokinase: AXG94_02695, AXG94_10525.
* 2-Oxoadipate <=> Glutaryl-CoA. 2-Oxoadipate + CoA + NAD+ <=> Glutaryl-CoA + CO2 + NADH + H+ (R01933, EC 1.2.1.-). Catalysed by dihydrolipoyl dehydrogenase: AXG94_04500, AXG94_07550.
* Malonyl-[acyl-carrier protein] + Hexadecanoyl-[acp] <=> 3-Oxostearoyl-[acp]. Hexadecanoyl-[acp] + Malonyl-[acyl-carrier protein] <=> 3-Oxostearoyl-[acp] + Acyl-carrier protein + CO2 (R07762, EC 2.3.1.41). Catalysed by 3-oxoacyl-[acyl-carrier-protein] synthase I: AXG94_17420.
* 3-Oxostearoyl-[acp] <=> (3R)-3-Hydroxyoctadecanoyl-[acyl-carrier protein]. 3-Oxostearoyl-[acp] + NADPH + H+ <=> (3R)-3-Hydroxyoctadecanoyl-[acyl-carrier protein] + NADP+ (R07763, EC 1.1.1.100). Catalysed by 3-oxoacyl-[acyl-carrier protein] reductase: AXG94_06780, fabG.
* Retinol <=> Retinal. Retinol + NAD+ <=> Retinal + NADH + H+ (R02124, EC 1.1.1.1). Catalysed by S-(hydroxymethyl)glutathione dehydrogenase / alcohol dehydrogenase: AXG94_21300, AXG94_26105; alcohol dehydrogenase, propanol-preferring: AXG94_26260.
* Pantetheine 4'-phosphate <=> Dephospho-CoA. Dephospho-CoA + H2O <=> Pantetheine 4'-phosphate + AMP (R03036, EC 3.6.1.9). Catalysed by nucleoside triphosphate diphosphatase: AXG94_08195.
* Acetoacetyl-CoA <=> Acetoacetate. ATP + Acetoacetate + CoA <=> AMP + Diphosphate + Acetoacetyl-CoA (R01357, EC 6.2.1.16). Catalysed by acetoacetyl-CoA synthetase: AXG94_25880.
* (S)-3-Hydroxybutanoyl-CoA <=> (R)-3-Hydroxybutanoyl-CoA (R03276, EC 5.1.2.3). Catalysed by 3-hydroxyacyl-CoA dehydrogenase / enoyl-CoA hydratase / 3-hydroxybutyryl-CoA epimerase: AXG94_06910; 3-hydroxyacyl-CoA dehydrogenase / enoyl-CoA hydratase / 3-hydroxybutyryl-CoA epimerase / enoyl-CoA isomerase: fadB.
* 3-Oxopropanoate <=> beta-Alanine. L-Alanine + 3-Oxopropanoate <=> Pyruvate + beta-Alanine (R00907, EC 2.6.1.18). Catalysed by beta-alanine--pyruvate transaminase: AXG94_18600.
* 3-Oxopropanoate <=> beta-Alanine. beta-Alanine + 2-Oxoglutarate <=> 3-Oxopropanoate + L-Glutamate (R00908, EC 2.6.1.19). Catalysed by 4-aminobutyrate aminotransferase: AXG94_01915; 4-aminobutyrate aminotransferase / (S)-3-amino-2-methylpropionate transaminase / 5-aminovalerate transaminase: AXG94_05035.
* Propanoyl-CoA <=> Enzyme N6-(S-propyldihydrolipoyl)lysine. Propanoyl-CoA + Enzyme N6-(dihydrolipoyl)lysine <=> CoA + Enzyme N6-(S-propyldihydrolipoyl)lysine (R10998, EC 2.3.1.168). Catalysed by 2-oxoisovalerate dehydrogenase E2 component (dihydrolipoyl transacylase): AXG94_04495.
* Fumarate <=> L-Aspartate. L-Aspartate <=> Fumarate + Ammonia (R00490, EC 4.3.1.1). Catalysed by aspartate ammonia-lyase: aspA (AXG94_14960).
* L-Glutamate <=> L-Glutamine. L-Glutamine + H2O <=> L-Glutamate + Ammonia (R00256, EC 3.5.1.2, 6.3.5.5). Catalysed by glutaminase: AXG94_25620; carbamoyl-phosphate synthase large subunit: carB; carbamoyl-phosphate synthase small subunit: AXG94_19375.
* 2-Oxoglutarate <=> L-Glutamate. 2 L-Glutamate + NADP+ <=> L-Glutamine + 2-Oxoglutarate + NADPH + H+ (R00114, EC 1.4.1.13). Catalysed by glutamate synthase (NADPH) large chain: gltB.
* L-Glutamate <=> (S)-1-Pyrroline-5-carboxylate. (S)-1-Pyrroline-5-carboxylate + NAD+ + 2 H2O <=> L-Glutamate + NADH + H+ (R00707, EC 1.2.1.88). Catalysed by RHH-type transcriptional regulator, proline utilization regulon repressor / proline dehydrogenase / delta 1-pyrroline-5-carboxylate dehydrogenase: putA.
* Glyoxylate <=> 2-Hydroxy-3-oxopropanoate. 2 Glyoxylate <=> 2-Hydroxy-3-oxopropanoate + CO2 (R00013, EC 4.1.1.47). Catalysed by tartronate-semialdehyde synthase: AXG94_07635.
* Glyoxylate <=> Glycolate. Glycolate + NADP+ <=> Glyoxylate + NADPH + H+ (R00465, EC 1.1.1.79). Catalysed by glyoxylate/hydroxypyruvate/2-ketogluconate reductase: AXG94_20115; glyoxylate/hydroxypyruvate reductase: AXG94_05040.
* (4R)-4-Hydroxy-2-oxoglutarate <=> L-erythro-4-Hydroxyglutamate. L-erythro-4-Hydroxyglutamate + 2-Oxoglutarate <=> (4R)-4-Hydroxy-2-oxoglutarate + L-Glutamate (R05052, EC 2.6.1.1). Catalysed by aspartate aminotransferase: AXG94_23195.
* L-erythro-4-Hydroxyglutamate <=> L-1-Pyrroline-3-hydroxy-5-carboxylate. L-1-Pyrroline-3-hydroxy-5-carboxylate + NAD+ + 2 H2O <=> L-erythro-4-Hydroxyglutamate + NADH + H+ (R04444, EC 1.2.1.88). Catalysed by RHH-type transcriptional regulator, proline utilization regulon repressor / proline dehydrogenase / delta 1-pyrroline-5-carboxylate dehydrogenase: putA.
* L-erythro-4-Hydroxyglutamate <=> L-1-Pyrroline-3-hydroxy-5-carboxylate. L-1-Pyrroline-3-hydroxy-5-carboxylate + NADP+ + 2 H2O <=> L-erythro-4-Hydroxyglutamate + NADPH + H+ (R04445, EC 1.2.1.88). Catalysed by RHH-type transcriptional regulator, proline utilization regulon repressor / proline dehydrogenase / delta 1-pyrroline-5-carboxylate dehydrogenase: putA.
* L-erythro-4-Hydroxyglutamate <=> L-4-Hydroxyglutamate semialdehyde. L-erythro-4-Hydroxyglutamate + NADH + H+ <=> L-4-Hydroxyglutamate semialdehyde + NAD+ + H2O (R05051, EC 1.2.1.88). Catalysed by RHH-type transcriptional regulator, proline utilization regulon repressor / proline dehydrogenase / delta 1-pyrroline-5-carboxylate dehydrogenase: putA.
* Glyoxylate <=> Glycolate. Glycolate + Acceptor <=> Glyoxylate + Reduced acceptor (R00476, EC 1.1.99.14). Catalysed by glycolate dehydrogenase FAD-linked subunit: AXG94_26390; glycolate dehydrogenase FAD-binding subunit: glcE; glycolate dehydrogenase iron-sulfur subunit: glcF.
* Pyridoxine <=> Pyridoxine phosphate. ATP + Pyridoxine <=> ADP + Pyridoxine phosphate (R01909, EC 2.7.1.35). Catalysed by pyridoxine kinase: AXG94_15115.
* Hydroxypyruvate <=> 2-Hydroxy-3-oxopropanoate (R01394, EC 5.3.1.22). Catalysed by hydroxypyruvate isomerase: AXG94_07640, AXG94_26435.
* Glycine <=> Hydrogen cyanide. Glycine + 2 Acceptor <=> Hydrogen cyanide + CO2 + 2 Reduced acceptor (R05704, EC 1.4.99.5). Catalysed by hydrogen cyanide synthase HcnA: AXG94_04390.
* Oxaloacetate <=> Pyruvate. Oxaloacetate <=> Pyruvate + CO2 (R00217, EC 4.1.1.112). Catalysed by oxaloacetate decarboxylase: AXG94_25285.
* Acetate <=> Acetyl adenylate. ATP + Acetate <=> Diphosphate + Acetyl adenylate (R00316, EC 6.2.1.1). Catalysed by acetyl-CoA synthetase: AXG94_01745, AXG94_08530, AXG94_10920.
* Acetyl adenylate <=> Acetyl-CoA. Acetyl adenylate + CoA <=> AMP + Acetyl-CoA (R00236, EC 6.2.1.1). Catalysed by acetyl-CoA synthetase: AXG94_01745, AXG94_08530, AXG94_10920.

The pathway described above: Metabolic pathways - Pseudomonas corrugata
KEGG pathway pcg01100
